Pathway: alpha-Linolenic acid metabolism - Geobacillus sp. JS12
KEGG pathway gej00592
Organism: Geobacillus sp. JS12 (Prokaryotes > Bacteria > Bacilli > Geobacillus)
Projected from a reference pathway through KEGG orthologs, so not all of it need apply to this organism.
Class: Metabolism > Lipid metabolism

[Reactions]
  3-Oxo-OPC8-CoA => OPC6-CoA. OPC6-CoA + Acetyl-CoA <=> CoA + 3-Oxo-OPC8-CoA (R07891, EC 2.3.1.16). Catalysed by acetyl-CoA acyltransferase: A0V43_03735, A0V43_12925.
  3-Oxo-OPC6-CoA => OPC4-CoA. OPC4-CoA + Acetyl-CoA <=> CoA + 3-Oxo-OPC6-CoA (R07895, EC 2.3.1.16). Catalysed by acetyl-CoA acyltransferase: A0V43_03735, A0V43_12925.
  3-Oxo-OPC4-CoA => (+)-7-Isojasmonic acid CoA. (+)-7-Isojasmonic acid CoA + Acetyl-CoA <=> CoA + 3-Oxo-OPC4-CoA (R07899, EC 2.3.1.16). Catalysed by acetyl-CoA acyltransferase: A0V43_03735, A0V43_12925.
